DF (cumbof/muODE): ethanolamine utilization
Organism: an organism or community that the file does not name
23 reactions and 7 genes.

- ATP + Acetate <=> ADP + Acetylphosphate in the cytosol. ATP:acetate phosphotransferase (EC 2.7.2.1), encoded by CP102279_1_1538.
- Phosphate + Acetyl-CoA <=> CoA + Acetylphosphate in the cytosol. acetyl-CoA:phosphate acetyltransferase (EC 2.3.1.8), encoded by CP102279_1_1539.
- NAD + Ethanol <=> H+ + NADH + Acetaldehyde in the cytosol. Ethanol:NAD+ oxidoreductase (EC 1.1.1.1), encoded by CP102279_1_1217 or CP102279_1_1514 or CP102279_1_366.
- NAD + CoA + Acetaldehyde <=> H+ + NADH + Acetyl-CoA in the cytosol. acetaldehyde:NAD+ oxidoreductase (CoA-acetylating) (EC 1.2.1.10), encoded by CP102279_1_366.
- NAD + Glycerol <=> H+ + NADH + D-Glyceraldehyde in the cytosol. Glycerol:NAD+ oxidoreductase (EC 1.1.1.1), encoded by CP102279_1_1217 or CP102279_1_1285 or CP102279_1_1514 or CP102279_1_366 or CP102279_1_879.
- NAD + CoA + Butanal <=> H+ + NADH + Butyryl-CoA in the cytosol. butanal:NAD+ oxidoreductase (CoA-acylating) (EC 1.2.1.57), encoded by CP102279_1_366.
- ATP + Propionate <=> ADP + Propionyl phosphate in the cytosol. ATP:propanoate phosphotransferase (EC 2.7.2.15, 2.7.2.1), encoded by CP102279_1_1538.
- NAD + Retinol <=> H+ + NADH + Retinal in the cytosol. Retinol:NAD+ oxidoreductase (EC 1.1.1.1), encoded by CP102279_1_1217 or CP102279_1_1514 or CP102279_1_366.
- NADH + Mevaldate => NAD + Mevalonic acid in the cytosol. (R)-Mevalonate:NAD+ oxidoreductase (EC 1.1.1.1), encoded by CP102279_1_1217 or CP102279_1_1514 or CP102279_1_366.
- H+ + NADH + Propanal <=> NAD + Optal in the cytosol. Propane-1,3-diol:NAD+ 1-oxidoreductase (EC 1.1.1.1), encoded by CP102279_1_1217 or CP102279_1_1514 or CP102279_1_366.
- NAD + 2-phenylethanol <=> H+ + NADH + alpha-Tolualdehyde in the cytosol. Phenylethylalcohol:NAD+ oxidoreductase (EC 1.1.1.1), encoded by CP102279_1_1217 or CP102279_1_1514 or CP102279_1_366.
- NAD + Tyrosol <=> H+ + NADH + 4-Hydroxyphenylacetaldehyde in the cytosol. 4-Hydroxyphenylethanol:NAD+ oxidoreductase (EC 1.1.1.1), encoded by CP102279_1_1217 or CP102279_1_1514 or CP102279_1_366.
- NAD + 5beta-Cholestane-3alpha,7alpha,26-triol <=> H+ + NADH + 3alpha,7alpha-Dihydroxy-5beta-cholestan-26-al in the cytosol. rxn03282 (EC 1.1.1.1), encoded by CP102279_1_1217 or CP102279_1_1514 or CP102279_1_366.
- NAD + 3,4-Dihydroxyphenylethyleneglycol <=> H+ + NADH + 3,4-Dihydroxymandelaldehyde in the cytosol. 3,4-Dihydroxyphenylethyleneglycol:NAD+ oxidoreductase (EC 1.1.1.1), encoded by CP102279_1_1217 or CP102279_1_1514 or CP102279_1_366.
- NAD + Isoamyl alcohol <=> H+ + NADH + 3-Methylbutanal in the cytosol. 3-Methylbutanol:NAD(P) oxidoreductase (EC 1.1.1.1), encoded by CP102279_1_1217 or CP102279_1_1514 or CP102279_1_366.
- NAD + 1-Naphthalenemethanol <=> H+ + NADH + 1-Naphthaldehyde in the cytosol. 1-hydroxymethylnaphthalene:NAD+ oxidoreductase (EC 1.1.1.1), encoded by CP102279_1_1217 or CP102279_1_1514 or CP102279_1_366.
- NAD + (2-Naphthyl)methanol <=> H+ + NADH + 2-Naphthaldehyde in the cytosol. (2-naphthyl)methanol:NAD+ oxidoreductase (EC 1.1.1.1), encoded by CP102279_1_1217 or CP102279_1_1514 or CP102279_1_366.
- H+ + NADH + Chloral hydrate => H2O + NAD + Trichloroethanol in the cytosol. Trichloroethanol:NAD+ oxidoreductase (EC 1.1.1.1), encoded by CP102279_1_1217 or CP102279_1_1514 or CP102279_1_366.
- H+ + NADH + Aldophosphamide <=> NAD + Alcophosphamide in the cytosol. alcophosphamide:NAD+ oxidoreductase (EC 1.1.1.1), encoded by CP102279_1_1217 or CP102279_1_1514 or CP102279_1_366.
- NAD + 2-Phenyl-1,3-propanediol monocarbamate <=> H+ + NADH + 3-Carbamoyl-2-phenylpropionaldehyde in the cytosol. 2-phenyl-1,3-propanediol monocarbamate:NAD+ oxidoreductase (EC 1.1.1.1), encoded by CP102279_1_1217 or CP102279_1_1514 or CP102279_1_366.
- NAD + 4-Hydroxy-5-phenyltetrahydro-1,3-oxazin-2-one <=> H+ + NADH + 5-Phenyl-1,3-oxazinane-2,4-dione in the cytosol. 4-hydroxy-5-phenyltetrahydro-1,3-oxazin-2-one:NAD+ oxidoreductase (EC 1.1.1.1), encoded by CP102279_1_1217 or CP102279_1_1514 or CP102279_1_366.
- NAD + trans-3-Chloro-2-propene-1-ol <=> H+ + NADH + 3-Chloroallyl aldehyde in the cytosol. trans-3-Chloro-2-propene-1-ol:NAD+ oxidoreductase (EC 1.1.1.1), encoded by CP102279_1_1217 or CP102279_1_1514 or CP102279_1_366.
- NAD + cis-3-Chloro-2-propene-1-ol <=> H+ + NADH + cis-3-Chloroallyl aldehyde in the cytosol. cis-3-Chloro-2-propene-1-ol:NAD+ oxidoreductase (EC 1.1.1.1), encoded by CP102279_1_1217 or CP102279_1_1514 or CP102279_1_366.